De Novo Pyrimidine Synthesis in an organism or community that the file does not name
Subsystem of 2015_07_24_model (marichards/methanococcus), a genome-scale metabolic model of an organism or community that the file does not name. It holds 7 reactions and 11 genes.

1. UMP:pyrophosphate phosphoribosyltransferase, EC 2.4.2.9
   Uracil + PRPP => PPi + UMP  (cytosol)
   Genes: mmp0680

2. (S)-Dihydroorotate amidohydrolase, EC 3.5.2.3
   H2O + S-Dihydroorotate <=> H + N-Carbamoyl-L-aspartate  (cytosol)
   Genes: mmp1009

3. Carbon-dioxide:L-glutamine amido-ligase (ADP-forming,, EC 6.3.5.5
   H2O + 2 ATP + H2CO3 + L-Glutamine => H + Phosphate + 2 ADP + L-Glutamate + Carbamoylphosphate  (cytosol)
   Genes: mmp1589 and mmp1013

4. Carbamoyl-phosphate:L-aspartate carbamoyltransferase, EC 2.1.3.2
   L-Aspartate + Carbamoylphosphate => 2 H + Phosphate + N-Carbamoyl-L-aspartate  (cytosol)
   Genes: mmp1104 or mmp1659

5. (S)-Dihydroorotate:(acceptor) oxidoreductase, EC 1.3.1.14, 1.3.99.11, 1.3.3.2
   NAD + S-Dihydroorotate <=> H + NADH + Orotate  (cytosol)
   Genes: mmp0439 and mmp0919

6. Orotidine-5'-phosphate:pyrophosphate phosphoribosyltransferase, EC 2.4.2.10
   PRPP + Orotate => PPi + Orotidylic_acid  (cytosol)
   Genes: mmp0079 or mmp1492

7. Orotidine-5'-phosphate carboxy-lyase, EC 4.1.1.23
   H + Orotidylic_acid => CO2 + UMP  (cytosol)
   Genes: mmp0602

Genes: mmp1104, mmp1659, mmp0602, mmp0680, mmp1009, mmp1589, mmp1013, mmp0079, mmp1492, mmp0439, mmp0919